iCHO2291_ec (LewisLabUCSD/iCHO3K): O-GLYCAN SYNTHESIS
Organism: an organism or community that the file does not name
40 reactions and 59 genes.

reaction | equation | compartment | EC | gene rule | PMID
GALNTg: GalNAc transferase, Golgi apparatus | UDP-N-acetyl-D-galactosamine(2-) + protein-linked serine or threonine residue (O-glycosylation site) -> H+ + UDP + Tn antigen | Golgi | 2.4.1.41 | (100751126) or (100763868) or (100767525) or (100768831) or (100764127) or (100762043) or (100766936) or (100753226) or (100773797) or (100768523) or (100757219) or (100758359) or (100772146) or (100765247) or (100759781) or (100767393) or (100764829) or (100750837) or (100761752) | -
CORE3GTg: Core 3 beta-GlcNAc-transferase, Golgi apparatus | UDP-N-acetyl-alpha-D-glucosamine(2-) + Tn antigen -> H+ + UDP + Core 3 | Golgi | 2.4.1.147 | 100768656 | -
CORE4GTg: Core 4 beta6-GalNAc-transferase, Golgi apparatus | UDP-N-acetyl-alpha-D-glucosamine(2-) + Core 3 -> H+ + UDP + Core 4 | Golgi | 2.4.1.148 | 100774815 | -
CORE5GTg: Core 5 alpha-GalNAc-transferase, Golgi apparatus | UDP-N-acetyl-D-galactosamine(2-) + Tn antigen -> H+ + UDP + Core 5 | Golgi | 2.4.1.313 | - | -
CORE6GTg: Core 6 beta-GlcNAc-transferase A, Golgi apparatus | UDP-N-acetyl-alpha-D-glucosamine(2-) + Tn antigen -> H+ + UDP + Core 6 | Golgi | 2.4.1.102 | 100767124 | -
N4Tg: N-acetylgalactosamine 4-beta-galactosyltransferase, Golgi apparatus | UDP-D-galactose(2-) + Core 6 -> H+ + UDP + F1alpha | Golgi | 2.4.1.38 | 100689347 | -
CORE7GTg: Core 7 alpha-GalNAc-transferase, Golgi apparatus | UDP-N-acetyl-D-galactosamine(2-) + Tn antigen -> H+ + UDP + Core 7 | Golgi | - | - | -
CORE8GTg: N-acetylgalactosamine 3-alpha-galactosyltransferase, Golgi apparatus | UDP-D-galactose(2-) + Tn antigen -> H+ + UDP + Core 8 | Golgi | - | - | -
N3Tg: N-acetylgalactosamine 3-beta-galactosyltransferase, Golgi apparatus | UDP-D-galactose(2-) + Tn antigen -> H+ + UDP + T antigen (core 1) | Golgi | 2.4.1.122 | 100761169 | -
A4GNT1g: alpha 1,4-N-acetylglucosaminyltransferase, Golgi apparatus | UDP-N-acetyl-alpha-D-glucosamine(2-) + T antigen (core 1) -> H+ + UDP + GlcNAc-alpha-1,4-Core 1 | Golgi | 2.4.1.- | 100771969 | -
CORE2GTg: Core 2 acetylglucosaminyltransferase, Golgi apparatus | UDP-N-acetyl-alpha-D-glucosamine(2-) + T antigen (core 1) -> H+ + UDP + Core 2 | Golgi | 2.4.1.102 | (100767124) or (100774815) or (100757239) | -
A4GNT2g: alpha 1,4-N-acetylglucosaminyltransferase, Golgi apparatus | UDP-N-acetyl-alpha-D-glucosamine(2-) + Core 2 -> H+ + UDP + GlcNAc-alpha-1,4-Core 2 | Golgi | 2.4.1.- | 100771969 | -
S23Tg: beta-galactoside alpha-2,3-sialyltransferase (T antigen) | T antigen (core 1) + CMP-N-acetyl-beta-neuraminate(2-) -> H+ + CMP + sialyl-T antigen | Golgi | 2.4.99.4 | 100754088 | -
NS26T2g: alpha-N-acetylgalactosaminide alpha-2,6-sialyltransferase | CMP-N-acetyl-beta-neuraminate(2-) + sialyl-T antigen -> H+ + CMP + disialyl-T antigen | Golgi | 2.4.99.3 | (100763224) or (103164123) or (103161711) | -
NS26Tg: alpha-N-acetylgalactosaminide alpha-2,6-sialyltransferase | CMP-N-acetyl-beta-neuraminate(2-) + Tn antigen -> H+ + CMP + sialyl-Tn antigen | Golgi | 2.4.99.3 | (100763224) or (103164123) or (103161711) | -
GLCNCTg: GlcNAc transferase, Golgi apparatus | UDP-N-acetyl-alpha-D-glucosamine(2-) + protein-linked serine or threonine residue (O-glycosylation site) -> H+ + UDP + oglcnc_ser_thr | Golgi | 2.4.1.255 | (100757071) or (100768670) | -
GDPFPOFTr: GDP-Fucose Protein O-Fucosyltransferase | GDP-L-fucose(2-) + protein-linked serine or threonine residue (O-glycosylation site) -> H+ + GDP + Fucosyl-polypeptide | endoplasmic_reticulum | 2.4.1.221 | (100753417) or (100765129) | -
UPDGOFUCBGTr: UDP-glucose:O-linked fucose beta-1,3-glucosyltransferase | UDPglucose + Fucosyl-polypeptide -> H+ + UDP + glucosyl, fucosyl-polypeptide | endoplasmic_reticulum | 2.4.1.- | 100759864 | -
FSERterg: fser transport | Fucosyl-polypeptide [endoplasmic_reticulum] -> Fucosyl-polypeptide [Golgi] | several | - | - | -
OFPGLCNACTg: UDP-D-GlcNAc:O-L-fucosylpeptide 3-beta-N-acetyl-D-glucosaminyltransferase | UDP-N-acetyl-alpha-D-glucosamine(2-) + Fucosyl-polypeptide -> H+ + UDP + N-acetylglucosaminyl, fucosyl-polypeptide | Golgi | 2.4.1.222 | (100762397) or (100762875) or (100771257) | -
GNOFPGALTg: UDP-galactose:N-acetyl-beta-D-glucosaminylglycopeptide beta-1,4-galactosyltransferase | UDP-D-galactose(2-) + N-acetylglucosaminyl, fucosyl-polypeptide -> H+ + UDP + galactosyl, N-acetylglucosaminyl, fucosyl-polypeptide | Golgi | 2.4.1.- | (100689430) or (100689346) or (100689434) or (100689347) | -
ST6GALGNFTg: CMP-N-acetylneuraminate:beta-D-galactosyl-(1->4)-N-acetyl-beta-D-glucosamine alpha-(2->6)-N-acetylneuraminyltransferase | CMP-N-acetyl-beta-neuraminate(2-) + galactosyl, N-acetylglucosaminyl, fucosyl-polypeptide -> CMP + N-acetylneuraminate, galactosyl, N-acetylglucosaminyl, fucosyl-polypeptide | Golgi | 2.4.99.1 | (100689389) or (100763756) | -
POGLUTr: protein O-glucosyltransferase | UDPglucose + protein-linked serine or threonine residue (O-glycosylation site) -> UDP + [protein]-3-O-(beta-D-xylosyl)-L-serine | endoplasmic_reticulum | 2.4.2.26 | 100760325 | -
GXYLTr: UDP-xylose:glucoside alpha-1,3-xylosyltransferase | UDP-alpha-D-xylose(2-) + [protein]-3-O-(beta-D-xylosyl)-L-serine -> UDP + Xylalpha(1-3)Glcbeta-Ser53-EGF-like domain of bovine factor IX(45-87) | endoplasmic_reticulum | 2.4.2.n2 | (100760543) or (100758512) | -
DOLPOMTr: dolichyl-beta-D-mannosyl-phosphate:protein-serine O-D-mannosyltransferase | Dolichyl phosphate D-mannose + protein-linked serine or threonine residue (O-glycosylation site) -> H+ + dolichyl phosphate(2-) + mser | endoplasmic_reticulum | 2.4.1.109 | (100755033) or (100764752) | -
POMGNTr: protein O-mannose beta-1,4-N-acetylglucosaminyltransferase | UDP-N-acetyl-alpha-D-glucosamine(2-) + mser -> UDP + n(m)ser | endoplasmic_reticulum | 2.4.1.312 | 100770708 | -
POMGNGALNTr: protein O-mannose beta-1,3-N-acetylgalactosaminyltransferase | UDP-N-acetyl-D-galactosamine(2-) + n(m)ser -> UDP + (GalNAc)1 (GlcNAc)1 (Man)1 (Ser/Thr)1 | endoplasmic_reticulum | 2.4.1.313 | 100768564 | -
POMKr: protein-O-mannose kinase | ATP(4-) + (GalNAc)1 (GlcNAc)1 (Man)1 (Ser/Thr)1 -> ADP(3-) + pcorem3 | endoplasmic_reticulum | 2.7.1.183 | 100771074 | -
PCOREM3terg: pcorem3 transport | pcorem3 [endoplasmic_reticulum] -> pcorem3 [Golgi] | several | - | - | -
POCDPRBTLTg: protein-O-mannose CDP-ribitoltransferase | CDP-ribitol + pcorem3 -> rbtlpgalnmser + CDP | Golgi | 2.-.-.- | 100761516 | -
POCDPRBTLT2g: protein-O-mannose CDP-ribitoltransferase | CDP-ribitol + rbtlpgalnmser -> CDP + rbtlprbtlpgalnmser | Golgi | 2.-.-.- | - | -
POXYLTg: UDP-D-Xylose:Ribitol-5-Phosphate Beta1,4-Xylosyltransferase | UDP-alpha-D-xylose(2-) + rbtlprbtlpgalnmser -> UDP + xylrbtlprbtlpgalnmser | Golgi | 2.4.2.- | 100757873 | -
POGLCNACTg: UDP-GlcNAc:BetaGal Beta-1,3-N-Acetylglucosaminyltransferase | UDP-N-acetyl-alpha-D-glucosamine(2-) + xylrbtlprbtlpgalnmser -> UDP + nxylrbtlprbtlpgalnmser | Golgi | 2.4.1.149 | 100762253 | -
LARGEg: LARGE Xylosyl- And Glucuronyltransferase | UDP-alpha-D-xylose(2-) + nxylrbtlprbtlpgalnmser -> UDP + Alpha Dystroglycan | Golgi | 2.4.2.- | (100765249) or (100750932) | -
MSERterg: mser transport | mser [endoplasmic_reticulum] -> mser [Golgi] | several | - | - | -
POMGNT2g: protein O-linked mannose N-acetylglucosaminyltransferase | UDP-N-acetyl-alpha-D-glucosamine(2-) + mser -> UDP + nmser | Golgi | 2.4.1.312 | 100772511 | -
GNOFGALTg: UDP-galactose:N-acetyl-beta-D-glucosaminylglycopeptide beta-1,4-galactosyltransferase | UDP-D-galactose(2-) + nmser -> UDP + (Gal)1 (GlcNAc)1 (Man)1 (Ser/Thr)1 | Golgi | 2.4.1.133 | (100689430) or (100689346) or (100689434) or (100689347) | -
MNSERGALTg: Mannosyl (Alpha-1,6-)-Glycoprotein Beta-1,6-N-Acetyl-Glucosaminyltransferase | UDP-N-acetyl-alpha-D-glucosamine(2-) + nmser -> UDP + n2mser | Golgi | 2.4.1.155 | 100771275 | -
GNOFPGALT2g: UDP-galactose:N-acetyl-beta-D-glucosaminylglycopeptide beta-1,4-galactosyltransferase | UDP-D-galactose(2-) + n2mser -> UDP + (Gal)2 (GlcNAc)2 (Man)1 (Ser/Thr)1 | Golgi | 2.4.1.133 | (100689430) or (100689346) or (100689434) or (100689347) | -
RBT5PCYTr: D-Ribitol-5-Phosphate Cytidylyltransferase | CTP + D-ribitol 5-phosphate -> Diphosphate(3-) + CDP-ribitol | cytoplasm | 2.7.7.40 | 100759830 | -

Genes: 100771969, 100767124, 100774815, 100757239, 100768656, 100751126, 100763868, 100767525, 100768831, 100764127, 100762043, 100766936, 100753226, 100773797, 100768523, 100757219, 100758359, 100772146, 100765247, 100759781, 100767393, 100764829, 100750837, 100761752, 100761169, 100689347, 100763224, 103164123, 103161711, 100754088, 100757071, 100768670, 100753417, 100765129, 100759864, 100762397, 100762875, 100771257, 100689430, 100689346, 100689434, 100689389, 100763756, 100760325, 100760543, 100758512, 100755033, 100764752, 100770708, 100768564, 100771074, 100759830, 100761516, 100757873, 100762253, 100765249, 100750932, 100772511, 100771275